One subsystem of AGORA2 Salmonella enterica subsp enterica serovar Agona str 42 E 09, a genome-scale metabolic model of Salmonella enterica subsp enterica serovar Agona str 42 E 09, version 2.01: 205 reactions and 66 genes (part 2 of 2).

105. anteisoheptadecanoyl-phosphatidylserine decarboxylase, EC 4.1.1.65
   H+ + Phosphatidylserine (14-methyl-hexadecanoyl, anteiso-C17) => CO2 + Phosphatidylethanolamine (14-methyl-hexadecanoyl, anteiso-C17)  (cytosol)
   Genes: SA42_RS12405

106. isotetradecanoyl-glycerol-3-phosphate O-acyltransferase, EC 2.3.1.15
   Glycerol 3-phosphate + H+ + fa1coa,Iso-C14:0 CoA Isotetradecanoyl-CoA => 1-isotetradecanoyl-sn-glycerol 3-phosphate (12-methyl-tridecanoyl, iso-C14) + CoA  (cytosol)
   Genes: (WP_001272784.1 or SA42_RS23705) or (SA42_RS11305 and SA42_RS22565)

107. isotetradecanoyl-1-acylglycerol-3-phosphate O-acyltransferase, EC 2.3.1.51
   1-isotetradecanoyl-sn-glycerol 3-phosphate (12-methyl-tridecanoyl, iso-C14) + fa1coa,Iso-C14:0 CoA Isotetradecanoyl-CoA => CoA + H+ + 1,2-diisotetradecanoyl-sn-glycerol 3-phosphate (12-methyl-tridecanoyl, iso-C14)  (cytosol)
   Genes: WP_000965730.1 or SA42_RS24195

108. isotetradecanoyl-phosphatidate cytidylyltransferase, EC 2.7.7.41
   CTP + H+ + 1,2-diisotetradecanoyl-sn-glycerol 3-phosphate (12-methyl-tridecanoyl, iso-C14) => CDP-1,2-diisotetradecanoylglycerol (12-methyl-tridecanoyl, iso-C14) + Diphosphate  (cytosol)
   Genes: SA42_RS23990 or WP_000922422.1

109. isotetradecanoyl-CDPdiacylglycerolsn-glycerol-3-phosphate 3-phosphatidyltransferase, EC 2.7.8.5
   CDP-1,2-diisotetradecanoylglycerol (12-methyl-tridecanoyl, iso-C14) + Glycerol 3-phosphate => CMP + H+ + Phosphatidylglycerophosphate (12-methyltridecanoyl, iso-C14)  (cytosol)
   Genes: WP_001160192.1 or SA42_RS25945

110. isotetradecanoyl-Phosphatidylglycerophosphate phosphohydrolase, EC 3.1.3.27
   H2O + Phosphatidylglycerophosphate (12-methyltridecanoyl, iso-C14) => Phosphatidylglycerol (12-methyltridecanoyl, iso-C14) + phosphate  (cytosol)
   Genes: (SA42_RS21285 or WP_000154063.1) or (WP_000948651.1 or SA42_RS17945)

111. isotetradecanoyl-CDPdiacylglycerol-serine O-phosphatidyltransferase, EC 2.7.8.8
   CDP-1,2-diisotetradecanoylglycerol (12-methyl-tridecanoyl, iso-C14) + L-serine => CMP + H+ + Phosphatidylserine (12-methyl-tridecanoyl, iso-C14)  (cytosol)
   Genes: SA42_RS24830

112. isotetradecanoyl-phosphatidylserine decarboxylase, EC 4.1.1.65
   H+ + Phosphatidylserine (12-methyl-tridecanoyl, iso-C14) => CO2 + Phosphatidylethanolamine (12-methyl-tridecanoyl, iso-C14)  (cytosol)
   Genes: SA42_RS12405

113. isopentadecanoyl-glycerol-3-phosphate O-acyltransferase, EC 2.3.1.15
   Glycerol 3-phosphate + H+ + fa3coa,Iso-C15:0 CoA Isopentadecanoyl-CoA => 1-isopentadecanoyl-sn-glycerol 3-phosphate (13-methyl-tetradecanoyl, iso-C15) + CoA  (cytosol)
   Genes: (SA42_RS23705 or WP_001272784.1) or (SA42_RS11305 and SA42_RS22565)

114. isopentadecanoyl-1-acylglycerol-3-phosphate O-acyltransferase, EC 2.3.1.51
   1-isopentadecanoyl-sn-glycerol 3-phosphate (13-methyl-tetradecanoyl, iso-C15) + fa3coa,Iso-C15:0 CoA Isopentadecanoyl-CoA => CoA + H+ + 1,2-diisopentadecanoyl-sn-glycerol 3-phosphate (13-methyl-tetradecanoyl, iso-C15)  (cytosol)
   Genes: WP_000965730.1 or SA42_RS24195

115. isopentadecanoyl-phosphatidate cytidylyltransferase, EC 2.7.7.41
   CTP + H+ + 1,2-diisopentadecanoyl-sn-glycerol 3-phosphate (13-methyl-tetradecanoyl, iso-C15) => CDP-1,2-diisopentadecanoylglycerol (13-methyl-tetradecanoyl, iso-C15) + Diphosphate  (cytosol)
   Genes: WP_000922422.1 or SA42_RS23990

116. isopentadecanoyl-CDPdiacylglycerolsn-glycerol-3-phosphate 3-phosphatidyltransferase, EC 2.7.8.5
   CDP-1,2-diisopentadecanoylglycerol (13-methyl-tetradecanoyl, iso-C15) + Glycerol 3-phosphate => CMP + H+ + Phosphatidylglycerophosphate (13-methyltetradecanoyl, iso-C15)  (cytosol)
   Genes: SA42_RS25945 or WP_001160192.1

117. isopentadecanoyl-Phosphatidylglycerophosphate phosphohydrolase, EC 3.1.3.27
   H2O + Phosphatidylglycerophosphate (13-methyltetradecanoyl, iso-C15) => Phosphatidylglycerol (13-methyltetradecanoyl, iso-C15) + phosphate  (cytosol)
   Genes: (SA42_RS21285 or WP_000154063.1) or (WP_000948651.1 or SA42_RS17945)

118. isopentadecanoyl-CDPdiacylglycerol-serine O-phosphatidyltransferase, EC 2.7.8.8
   CDP-1,2-diisopentadecanoylglycerol (13-methyl-tetradecanoyl, iso-C15) + L-serine => CMP + H+ + Phosphatidylserine (13-methyl-tetradecanoyl, iso-C15)  (cytosol)
   Genes: SA42_RS24830

119. isopentadecanoyl-phosphatidylserine decarboxylase, EC 4.1.1.65
   H+ + Phosphatidylserine (13-methyl-tetradecanoyl, iso-C15) => CO2 + Phosphatidylethanolamine (13-methyl-tetradecanoyl, iso-C15)  (cytosol)
   Genes: SA42_RS12405

120. isohexadecanoyl-glycerol-3-phosphate O-acyltransferase, EC 2.3.1.15
   Glycerol 3-phosphate + H+ + fa6coa,Iso-C16:0 CoA Isohexadecanoyl-CoA => 1-isohexadecanoyl-sn-glycerol 3-phosphate (14-methyl-pentadecanoyl, iso-C16) + CoA  (cytosol)
   Genes: (WP_001272784.1 or SA42_RS23705) or (SA42_RS11305 and SA42_RS22565)

121. isohexadecanoyl-1-acylglycerol-3-phosphate O-acyltransferase, EC 2.3.1.51
   1-isohexadecanoyl-sn-glycerol 3-phosphate (14-methyl-pentadecanoyl, iso-C16) + fa6coa,Iso-C16:0 CoA Isohexadecanoyl-CoA => CoA + H+ + 1,2-diisohexadecanoyl-sn-glycerol 3-phosphate (14-methyl-pentadecanoyl, iso-C16)  (cytosol)
   Genes: WP_000965730.1 or SA42_RS24195

122. isohexadecanoyl-phosphatidate cytidylyltransferase, EC 2.7.7.41
   CTP + H+ + 1,2-diisohexadecanoyl-sn-glycerol 3-phosphate (14-methyl-pentadecanoyl, iso-C16) => CDP-1,2-diisohexadecanoylglycerol (14-methyl-pentadecanoyl, iso-C16) + Diphosphate  (cytosol)
   Genes: SA42_RS23990 or WP_000922422.1

123. isohexadecanoyl-CDPdiacylglycerolsn-glycerol-3-phosphate 3-phosphatidyltransferase, EC 2.7.8.5
   CDP-1,2-diisohexadecanoylglycerol (14-methyl-pentadecanoyl, iso-C16) + Glycerol 3-phosphate => CMP + H+ + Phosphatidylglycerophosphate (14-methylpentadecanoyl, iso-C16)  (cytosol)
   Genes: SA42_RS25945 or WP_001160192.1

124. isohexadecanoyl-Phosphatidylglycerophosphate phosphohydrolase, EC 3.1.3.27
   H2O + Phosphatidylglycerophosphate (14-methylpentadecanoyl, iso-C16) => Phosphatidylglycerol (14-methylpentadecanoyl, iso-C16) + phosphate  (cytosol)
   Genes: (WP_000154063.1 or SA42_RS21285) or (WP_000948651.1 or SA42_RS17945)

125. isohexadecanoyl-CDPdiacylglycerol-serine O-phosphatidyltransferase, EC 2.7.8.8
   CDP-1,2-diisohexadecanoylglycerol (14-methyl-pentadecanoyl, iso-C16) + L-serine => CMP + H+ + Phosphatidylserine (14-methyl-pentadecanoyl, iso-C16)  (cytosol)
   Genes: SA42_RS24830

126. isohexadecanoyl-phosphatidylserine decarboxylase, EC 4.1.1.65
   H+ + Phosphatidylserine (14-methyl-pentadecanoyl, iso-C16) => CO2 + Phosphatidylethanolamine (14-methyl-pentadecanoyl, iso-C16)  (cytosol)
   Genes: SA42_RS12405

127. isoheptadecanoyl-glycerol-3-phosphate O-acyltransferase, EC 2.3.1.15
   Glycerol 3-phosphate + fa11coa, Iso-C17:0 CoA Isoheptadecanoyl-CoA => 1-isoheptadecanoyl-sn-glycerol 3-phosphate (15-methyl-hexadecanoyl, iso-C17) + CoA  (cytosol)
   Genes: (SA42_RS23705 or WP_001272784.1) or (SA42_RS11305 and SA42_RS22565)

128. isoheptadecanoyl-1-acylglycerol-3-phosphate O-acyltransferase, EC 2.3.1.51
   1-isoheptadecanoyl-sn-glycerol 3-phosphate (15-methyl-hexadecanoyl, iso-C17) + fa11coa, Iso-C17:0 CoA Isoheptadecanoyl-CoA => CoA + 1,2-diisoheptadecanoyl-sn-glycerol 3-phosphate (15-methyl-hexadecanoyl, iso-C17)  (cytosol)
   Genes: WP_000965730.1 or SA42_RS24195

129. isoheptadecanoyl-phosphatidate cytidylyltransferase, EC 2.7.7.41
   CTP + H+ + 1,2-diisoheptadecanoyl-sn-glycerol 3-phosphate (15-methyl-hexadecanoyl, iso-C17) => CDP-1,2-diisoheptadecanoylglycerol (15-methyl-hexadecanoyl, iso-C17) + Diphosphate  (cytosol)
   Genes: WP_000922422.1 or SA42_RS23990

130. isoheptadecanoyl-CDPdiacylglycerolsn-glycerol-3-phosphate 3-phosphatidyltransferase, EC 2.7.8.5
   CDP-1,2-diisoheptadecanoylglycerol (15-methyl-hexadecanoyl, iso-C17) + Glycerol 3-phosphate => CMP + H+ + Phosphatidylglycerophosphate (15-methyl-hexadecanoyl, iso-C17)  (cytosol)
   Genes: SA42_RS25945 or WP_001160192.1

131. isoheptadecanoyl-Phosphatidylglycerophosphate phosphohydrolase, EC 3.1.3.27
   H2O + Phosphatidylglycerophosphate (15-methyl-hexadecanoyl, iso-C17) => Phosphatidylglycerol (15-methyl-hexadecanoyl, iso-C17) + phosphate  (cytosol)
   Genes: (WP_000154063.1 or SA42_RS21285) or (WP_000948651.1 or SA42_RS17945)

132. isoheptadecanoyl-CDPdiacylglycerol-serine O-phosphatidyltransferase, EC 2.7.8.8
   CDP-1,2-diisoheptadecanoylglycerol (15-methyl-hexadecanoyl, iso-C17) + L-serine => CMP + H+ + Phosphatidylserine (15-methyl-hexadecanoyl, iso-C17)  (cytosol)
   Genes: SA42_RS24830

133. isoheptadecanoyl-phosphatidylserine decarboxylase, EC 4.1.1.65
   H+ + Phosphatidylserine (15-methyl-hexadecanoyl, iso-C17) => CO2 + Phosphatidylethanolamine (15-methyl-hexadecanoyl, iso-C17)  (cytosol)
   Genes: SA42_RS12405

134. Glycerol-3-Phosphate Dehydrogenase (NAD), EC 1.1.1.94
   Glycerol 3-phosphate + NAD+ <=> Dihydroxyacetone phosphate + H+ + NADH  (cytosol)
   Genes: SA42_RS16890 or SA42_RS16890

135. Alkaline Phosphatase, EC 3.1.3.1
   Dihydroxyacetone phosphate + H2O => glycerone + phosphate  (cytosol)
   Genes: WP_000217910.1 or WP_000985574.1

136. Acyl-CoA:glycerone-phosphate O-acyltransferase
   Acyl coenzyme A + Dihydroxyacetone phosphate <=> 1-acylglycerone 3-phosphate(2-) + CoA + H+  (cytosol)
   Genes: SA42_RS15170 or WP_001122767.1

137. glycerol-3-phosphate dehydrogenase (NADP), EC 1.1.1.94
   Glycerol 3-phosphate + NADP+ => Dihydroxyacetone phosphate + H+ + NADPH  (cytosol)
   Genes: SA42_RS16890 or SA42_RS16890

138. glycerol-3-phosphate dehydrogenase (ubiquinone-8), EC 1.1.99.5
   Glycerol 3-phosphate + Ubiquinone-8 => Dihydroxyacetone phosphate + Ubiquinol-8  (cytosol)
   Genes: WP_000448178.1

139. glycerol-3-phosphate dehydrogenase (menaquinone-8), EC 1.1.99.5
   Glycerol 3-phosphate + Menaquinone 8 => Dihydroxyacetone phosphate + Menaquinol 8  (cytosol)
   Genes: SA42_RS22420 or (SA42_RS10015 and (SA42_RS10020 or WP_000667161.1))

140. glycerol-3-phosphate dehydrogenase (demethylmenaquinone-8), EC 1.1.99.5
   2-Demethylmenaquinone 8 + Glycerol 3-phosphate => 2-Demethylmenaquinol 8 + Dihydroxyacetone phosphate  (cytosol)
   Genes: SA42_RS22420 or ((SA42_RS10020 or WP_000667161.1) and SA42_RS10015)

141. glycerol 3 phosphate dehydrogenase FAD irreversible
   FAD + Glycerol 3-phosphate => Dihydroxyacetone phosphate + FADH2  (cytosol)
   Genes: (WP_000667161.1 or SA42_RS10020) or SA42_RS22420 or SA42_RS10015 or WP_000448178.1

142. Phosphatidylserine syntase (n-C14:0), EC 2.7.8.8
   CDP-1,2-ditetradecanoylglycerol + L-serine => CMP + H+ + phosphatidylserine (ditetradecanoyl, n-C14:0)  (cytosol)
   Genes: SA42_RS24830

143. Phosphatidylserine decarboxylase (n-C14:0), EC 4.1.1.65
   H+ + phosphatidylserine (ditetradecanoyl, n-C14:0) => CO2 + phosphatidylethanolamine (ditetradecanoyl, n-C14:0)  (cytosol)
   Genes: SA42_RS12405

144. N-Acyl-L-amino-acid amidohydrolase
   N-Acyl-L-amino acid + H2O <=> R total + H+ + L-2-Amino acid  (cytosol)
   Genes: WP_001277822.1

145. CDP-choline:1-alkyl-2-acetylglycerol cholinephosphotransferase
   1-Alkyl-2-acetyl-sn-glycerol + CDPcholine <=> 2-Acetyl-1-alkyl-sn-glycero-3-phosphocholine + CMP + H+  (cytosol)
   Genes: WP_000052221.1

146. 6-carboxyhexanoate-CoA ligase, EC 6.2.1.14
   ATP + CoA + Pimelate => AMP + Pimeloyl-CoA + Diphosphate  (cytosol)

147. diacylglycerol kinase (n-C12:0), EC 2.7.1.107
   1,2-Diacyl-sn-glycerol (didodecanoyl, n-C12:0) + ATP => ADP + H+ + 1,2-didodecanoyl-sn-glycerol 3-phosphate  (cytosol)
   Genes: WP_000002900.1 or SA42_RS23710

148. diacylglycerol kinase (n-C14:0), EC 2.7.1.107
   1,2-Diacyl-sn-glycerol (ditetradecanoyl, n-C14:0) + ATP => ADP + H+ + 1,2-ditetradecanoyl-sn-glycerol 3-phosphate  (cytosol)
   Genes: SA42_RS23710 or WP_000002900.1

149. diacylglycerol kinase (n-C14:1), EC 2.7.1.107
   1,2-Diacyl-sn-glycerol (ditetradec-7-enoyl, n-C14:1) + ATP => ADP + H+ + 1,2-ditetradec-7-enoyl-sn-glycerol 3-phosphate  (cytosol)
   Genes: WP_000002900.1 or SA42_RS23710

150. diacylglycerol kinase (n-C16:0), EC 2.7.1.107
   1,2-Diacyl-sn-glycerol (dihexadecanoyl, n-C16:0) + ATP => ADP + H+ + 1,2-dihexadecanoyl-sn-glycerol 3-phosphate  (cytosol)
   Genes: WP_000002900.1 or SA42_RS23710

151. diacylglycerol kinase (n-C16:1), EC 2.7.1.107
   1,2-Diacyl-sn-glycerol (dihexadec-9-enoyl, n-C16:1) + ATP => ADP + H+ + 1,2-dihexadec-9-enoyl-sn-glycerol 3-phosphate  (cytosol)
   Genes: SA42_RS23710 or WP_000002900.1

152. diacylglycerol kinase (n-C18:0), EC 2.7.1.107
   1,2-Diacyl-sn-glycerol (dioctadecanoyl, n-C18:0) + ATP => ADP + H+ + 1,2-dioctadecanoyl-sn-glycerol 3-phosphate  (cytosol)
   Genes: SA42_RS23710 or WP_000002900.1

153. diacylglycerol kinase (n-C18:1), EC 2.7.1.107
   1,2-Diacyl-sn-glycerol (dioctadec-11-enoyl, n-C18:1) + ATP => ADP + H+ + 1,2-dioctadec-11-enoyl-sn-glycerol 3-phosphate  (cytosol)
   Genes: WP_000002900.1 or SA42_RS23710

154. Ethanolamine-Phosphate Cytidylyltransferase, EC 2.7.7.14
   (2-Aminoethyl)phosphonate + CTP + H+ => CMP-2-aminoethylphosphonate + Diphosphate  (cytosol)
   Genes: SA42_RS27745

155. Glycerophosphodiester Phosphodiesterase (Glycerophosphocholine), EC 3.1.4.2, 3.1.4.46
   sn-Glycero-3-phosphocholine + H2O => Choline + Glycerol 3-phosphate + H+  (cytosol)
   Genes: (WP_000858952.1 or WP_000073548.1 or SA42_RS09370) or SA42_RS10005

156. Choline dehydrogenase (NADP)
   Choline + NADP+ <=> betaine aldehyde + H+ + NADPH  (cytosol)
   Genes: WP_000864936.1 or SA42_RS12145 or SA42_RS15620 or WP_000152567.1 or SA42_RS16320

157. Phosphatidylcholine:Sterol O-Acyltransferase, EC 2.3.1.43
   cholesterol + Phosphatidylcholine => lysophosphatidylcholine + cholesterol ester  (cytosol)
   Genes: WP_000118931.1 or SA42_RS22925

158. anteisoheptadecanoyl-Diacylglycerol kinase, EC 2.7.1.107
   1,2-Dianteisoheptadecanoyl-sn-glycerol + ATP => ADP + H+ + 1,2-dianteisoheptadecanoyl-sn-glycerol 3-phosphate (14-methyl-hexadecanoyl, anteiso-C17)  (cytosol)
   Genes: WP_000002900.1 or SA42_RS23710

159. anteisopentadecanoyl-Diacylglycerol kinase, EC 2.7.1.107
   1,2-Dianteisopentadecanoyl-sn-glycerol + ATP => ADP + H+ + 1,2-dianteisopentadecanoyl-sn-glycerol 3-phosphate (12-methyl-tetradecanoyl, anteiso-C15)  (cytosol)
   Genes: SA42_RS23710 or WP_000002900.1

160. isoheptadecanoyl-Diacylglycerol kinase, EC 2.7.1.107
   1,2-Diisoheptadecanoyl-sn-glycerol + ATP => ADP + H+ + 1,2-diisoheptadecanoyl-sn-glycerol 3-phosphate (15-methyl-hexadecanoyl, iso-C17)  (cytosol)
   Genes: WP_000002900.1 or SA42_RS23710

161. isohexadecanoyl-Diacylglycerol kinase, EC 2.7.1.107
   1,2-Diisohexadecanoyl-sn-glycerol + ATP => ADP + H+ + 1,2-diisohexadecanoyl-sn-glycerol 3-phosphate (14-methyl-pentadecanoyl, iso-C16)  (cytosol)
   Genes: SA42_RS23710 or WP_000002900.1

162. isopentadecanoyl-Diacylglycerol kinase, EC 2.7.1.107
   1,2-Diisopentadecanoyl-sn-glycerol + ATP => ADP + H+ + 1,2-diisopentadecanoyl-sn-glycerol 3-phosphate (13-methyl-tetradecanoyl, iso-C15)  (cytosol)
   Genes: WP_000002900.1 or SA42_RS23710

163. isotetradecanoyl-Diacylglycerol kinase, EC 2.7.1.107
   1,2-Diisotetradecanoyl-sn-glycerol + ATP => ADP + H+ + 1,2-diisotetradecanoyl-sn-glycerol 3-phosphate (12-methyl-tridecanoyl, iso-C14)  (cytosol)
   Genes: SA42_RS23710 or WP_000002900.1

164. Lysophospholipase L1 (2-acylglycerophosphoethanolamine, n-C12:0), EC 3.1.1.5
   1-Acyl-sn-glycero-3-phosphoethanolamine (n-C12:0) + H2O => laurate + sn-Glycero-3-phosphoethanolamine + H+  (cytosol)
   Genes: SA42_RS25325 or WP_000487685.1

165. Glycerophosphodiester phosphodiesterase (Glycerophosphoethanolamine), EC 3.1.4.46
   sn-Glycero-3-phosphoethanolamine + H2O => Ethanolamine + Glycerol 3-phosphate + H+  (cytosol)
   Genes: (WP_000073548.1 or WP_000858952.1 or SA42_RS09370) or SA42_RS10005

166. Lysophospholipase L1 (2-acylglycerophosphoethanolamine, n-C14:0), EC 3.1.1.5
   1-Acyl-sn-glycero-3-phosphoethanolamine (n-C14:0) + H2O => sn-Glycero-3-phosphoethanolamine + H+ + tetradecanoate (n-C14:0)  (cytosol)
   Genes: SA42_RS25325 or WP_000487685.1

167. Lysophospholipase L1 (2-acylglycerophosphoethanolamine, n-C14:1), EC 3.1.1.5
   1-Acyl-sn-glycero-3-phosphoethanolamine (n-C14:1) + H2O => sn-Glycero-3-phosphoethanolamine + H+ + tetradecenoate (n-C14:1)  (cytosol)
   Genes: SA42_RS25325 or WP_000487685.1

168. Lysophospholipase L1 (2-acylglycerophosphoethanolamine, n-C16:0), EC 3.1.1.5
   1-Acyl-sn-glycero-3-phosphoethanolamine (n-C16:0) + H2O => sn-Glycero-3-phosphoethanolamine + H+ + Hexadecanoate (n-C16:0)  (cytosol)
   Genes: SA42_RS25325 or WP_000487685.1

169. Lysophospholipase L1 (2-acylglycerophosphoethanolamine, n-C16:1), EC 3.1.1.5
   1-Acyl-sn-glycero-3-phosphoethanolamine (n-C16:1) + H2O => sn-Glycero-3-phosphoethanolamine + H+ + Hexadecenoate (n-C16:1)  (cytosol)
   Genes: SA42_RS25325 or WP_000487685.1

170. Lysophospholipase L1 (2-acylglycerophosphoethanolamine, n-C18:0), EC 3.1.1.5
   1-Acyl-sn-glycero-3-phosphoethanolamine (n-C18:0) + H2O => sn-Glycero-3-phosphoethanolamine + H+ + octadecanoate (n-C18:0)  (cytosol)
   Genes: SA42_RS25325 or WP_000487685.1

171. Lysophospholipase L1 (2-acylglycerophosphoethanolamine, n-C18:1), EC 3.1.1.5
   1-Acyl-sn-glycero-3-phosphoethanolamine (n-C18:1) + H2O => sn-Glycero-3-phosphoethanolamine + H+ + octadecenoate (n-C18:1)  (cytosol)
   Genes: WP_000487685.1 or SA42_RS25325

172. Lysophospholipase L1 (2-acylglycerophosphoglycerol, n-C12:0), EC 3.1.1.5
   1-Acyl-sn-glycero-3-phosphoglycerol (n-C12:0) + H2O => laurate + Glycerophosphoglycerol + H+  (cytosol)
   Genes: WP_000487685.1 or SA42_RS25325

173. Glycerophosphodiester phosphodiesterase (Glycerophosphoglycerol), EC 3.1.4.46
   Glycerophosphoglycerol + H2O => Glycerol 3-phosphate + Glycerol + H+  (cytosol)
   Genes: (WP_000858952.1 or WP_000073548.1 or SA42_RS09370) or SA42_RS10005

174. Lysophospholipase L1 (2-acylglycerophosphoglycerol, n-C14:0), EC 3.1.1.5
   1-Acyl-sn-glycero-3-phosphoglycerol (n-C14:0) + H2O => Glycerophosphoglycerol + H+ + tetradecanoate (n-C14:0)  (cytosol)
   Genes: SA42_RS25325 or WP_000487685.1

175. Lysophospholipase L1 (2-acylglycerophosphoglycerol, n-C14:1), EC 3.1.1.5
   1-Acyl-sn-glycero-3-phosphoglycerol (n-C14:1) + H2O => Glycerophosphoglycerol + H+ + tetradecenoate (n-C14:1)  (cytosol)
   Genes: WP_000487685.1 or SA42_RS25325

176. Lysophospholipase L1 (2-acylglycerophosphoglycerol, n-C16:0), EC 3.1.1.5
   1-Acyl-sn-glycero-3-phosphoglycerol (n-C16:0) + H2O => Glycerophosphoglycerol + H+ + Hexadecanoate (n-C16:0)  (cytosol)
   Genes: SA42_RS25325 or WP_000487685.1

177. Lysophospholipase L1 (2-acylglycerophosphoglycerol, n-C16:1), EC 3.1.1.5
   1-Acyl-sn-glycero-3-phosphoglycerol (n-C16:1) + H2O => Glycerophosphoglycerol + H+ + Hexadecenoate (n-C16:1)  (cytosol)
   Genes: WP_000487685.1 or SA42_RS25325

178. Lysophospholipase L1 (2-acylglycerophosphoglycerol, n-C18:0), EC 3.1.1.5
   1-Acyl-sn-glycero-3-phosphoglycerol (n-C18:0) + H2O => Glycerophosphoglycerol + H+ + octadecanoate (n-C18:0)  (cytosol)
   Genes: SA42_RS25325 or WP_000487685.1

179. Lysophospholipase L1 (2-acylglycerophosphoglycerol, n-C18:1), EC 3.1.1.5
   1-Acyl-sn-glycero-3-phosphoglycerol (n-C18:1) + H2O => Glycerophosphoglycerol + H+ + octadecenoate (n-C18:1)  (cytosol)
   Genes: SA42_RS25325 or WP_000487685.1

180. Lysophospholipase L2 (2-acylglycerophosphotidate, n-C12:0), EC 3.1.1.5
   2-dodecanoyl-sn-glycerol 3-phosphate + H2O => laurate + Glycerol 3-phosphate + 2 H+  (cytosol)
   Genes: SA42_RS25325 or WP_000487685.1

181. Lysophospholipase L2 (2-acylglycerophosphotidate, n-C14:0), EC 3.1.1.5
   2-tetradecanoyl-sn-glycerol 3-phosphate + H2O => Glycerol 3-phosphate + 2 H+ + tetradecanoate (n-C14:0)  (cytosol)
   Genes: SA42_RS25325 or WP_000487685.1

182. Lysophospholipase L2 (2-acylglycerophosphotidate, n-C14:1), EC 3.1.1.5
   2-tetradec-7-enoyl-sn-glycerol 3-phosphate + H2O => Glycerol 3-phosphate + 2 H+ + tetradecenoate (n-C14:1)  (cytosol)
   Genes: WP_000487685.1 or SA42_RS25325

183. Lysophospholipase L2 (2-acylglycerophosphotidate, n-C16:0), EC 3.1.1.5
   2-hexadecanoyl-sn-glycerol 3-phosphate + H2O => Glycerol 3-phosphate + 2 H+ + Hexadecanoate (n-C16:0)  (cytosol)
   Genes: SA42_RS25325 or WP_000487685.1

184. Lysophospholipase L2 (2-acylglycerophosphotidate, n-C16:1), EC 3.1.1.5
   2-hexadec-9-enoyl-sn-glycerol 3-phosphate + H2O => Glycerol 3-phosphate + 2 H+ + Hexadecenoate (n-C16:1)  (cytosol)
   Genes: WP_000487685.1 or SA42_RS25325

185. Lysophospholipase L2 (2-acylglycerophosphotidate, n-C18:0), EC 3.1.1.5
   2-octadecanoyl-sn-glycerol 3-phosphate + H2O => Glycerol 3-phosphate + 2 H+ + octadecanoate (n-C18:0)  (cytosol)
   Genes: WP_000487685.1 or SA42_RS25325

186. Lysophospholipase L2 (2-acylglycerophosphotidate, n-C18:1), EC 3.1.1.5
   2-octadec-11-enoyl-sn-glycerol 3-phosphate + H2O => Glycerol 3-phosphate + 2 H+ + octadecenoate (n-C18:1)  (cytosol)
   Genes: SA42_RS25325 or WP_000487685.1

187. Lysophospholipase L2 (2-acylglycerophosphoethanolamine, n-C12:0), EC 3.1.1.5
   2-Acyl-sn-glycero-3-phosphoethanolamine (n-C12:0) + H2O => laurate + sn-Glycero-3-phosphoethanolamine + H+  (cytosol)
   Genes: SA42_RS25325 or WP_000487685.1

188. Lysophospholipase L2 (2-acylglycerophosphoethanolamine, n-C14:0), EC 3.1.1.5
   2-Acyl-sn-glycero-3-phosphoethanolamine (n-C14:0) + H2O => sn-Glycero-3-phosphoethanolamine + H+ + tetradecanoate (n-C14:0)  (cytosol)
   Genes: WP_000487685.1 or SA42_RS25325

189. Lysophospholipase L2 (2-acylglycerophosphoethanolamine, n-C14:1), EC 3.1.1.5
   2-Acyl-sn-glycero-3-phosphoethanolamine (n-C14:1) + H2O => sn-Glycero-3-phosphoethanolamine + H+ + tetradecenoate (n-C14:1)  (cytosol)
   Genes: WP_000487685.1 or SA42_RS25325

190. Lysophospholipase L2 (2-acylglycerophosphoethanolamine, n-C16:0), EC 3.1.1.5
   2-Acyl-sn-glycero-3-phosphoethanolamine (n-C16:0) + H2O => sn-Glycero-3-phosphoethanolamine + H+ + Hexadecanoate (n-C16:0)  (cytosol)
   Genes: WP_000487685.1 or SA42_RS25325

191. Lysophospholipase L2 (2-acylglycerophosphoethanolamine, n-C16:1), EC 3.1.1.5
   2-Acyl-sn-glycero-3-phosphoethanolamine (n-C16:1) + H2O => sn-Glycero-3-phosphoethanolamine + H+ + Hexadecenoate (n-C16:1)  (cytosol)
   Genes: WP_000487685.1 or SA42_RS25325

192. Lysophospholipase L2 (2-acylglycerophosphoethanolamine, n-C18:0), EC 3.1.1.5
   2-Acyl-sn-glycero-3-phosphoethanolamine (n-C18:0) + H2O => sn-Glycero-3-phosphoethanolamine + H+ + octadecanoate (n-C18:0)  (cytosol)
   Genes: SA42_RS25325 or WP_000487685.1

193. Lysophospholipase L2 (2-acylglycerophosphoethanolamine, n-C18:1), EC 3.1.1.5
   2-Acyl-sn-glycero-3-phosphoethanolamine (n-C18:1) + H2O => sn-Glycero-3-phosphoethanolamine + H+ + octadecenoate (n-C18:1)  (cytosol)
   Genes: WP_000487685.1 or SA42_RS25325

194. Lysophospholipase L2 (2-acylglycerophosphoglycerol, n-C12:0), EC 3.1.1.5
   2-Acyl-sn-glycero-3-phosphoglycerol (n-C12:0) + H2O => laurate + Glycerophosphoglycerol + H+  (cytosol)
   Genes: WP_000487685.1 or SA42_RS25325

195. Lysophospholipase L2 (2-acylglycerophosphoglycerol, n-C14:0), EC 3.1.1.5
   2-Acyl-sn-glycero-3-phosphoglycerol (n-C14:0) + H2O => Glycerophosphoglycerol + H+ + tetradecanoate (n-C14:0)  (cytosol)
   Genes: WP_000487685.1 or SA42_RS25325

196. Lysophospholipase L2 (2-acylglycerophosphoglycerol, n-C14:1), EC 3.1.1.5
   2-Acyl-sn-glycero-3-phosphoglycerol (n-C14:1) + H2O => Glycerophosphoglycerol + H+ + tetradecenoate (n-C14:1)  (cytosol)
   Genes: WP_000487685.1 or SA42_RS25325

197. Lysophospholipase L2 (2-acylglycerophosphoglycerol, n-C16:0), EC 3.1.1.5
   2-Acyl-sn-glycero-3-phosphoglycerol (n-C16:0) + H2O => Glycerophosphoglycerol + H+ + Hexadecanoate (n-C16:0)  (cytosol)
   Genes: SA42_RS25325 or WP_000487685.1

198. Lysophospholipase L2 (2-acylglycerophosphoglycerol, n-C16:1), EC 3.1.1.5
   2-Acyl-sn-glycero-3-phosphoglycerol (n-C16:1) + H2O => Glycerophosphoglycerol + H+ + Hexadecenoate (n-C16:1)  (cytosol)
   Genes: WP_000487685.1 or SA42_RS25325

199. Lysophospholipase L2 (2-acylglycerophosphoglycerol, n-C18:0), EC 3.1.1.5
   2-Acyl-sn-glycero-3-phosphoglycerol (n-C18:0) + H2O => Glycerophosphoglycerol + H+ + octadecanoate (n-C18:0)  (cytosol)
   Genes: WP_000487685.1 or SA42_RS25325

200. Lysophospholipase L2 (2-acylglycerophosphoglycerol, n-C18:1), EC 3.1.1.5
   2-Acyl-sn-glycero-3-phosphoglycerol (n-C18:1) + H2O => Glycerophosphoglycerol + H+ + octadecenoate (n-C18:1)  (cytosol)
   Genes: WP_000487685.1 or SA42_RS25325

201. Serine-phosphoethanolamine ethanolaminephosphohydrolase
   H2O + Serine phosphoethanolamine <=> O-phosphonatoethanaminium(1-) + H+ + L-serine  (cytosol)
   Genes: SA42_RS24245

202. Phosphoethanolamine Cytidyltransferase, EC 2.7.7.14
   CTP + O-phosphonatoethanaminium(1-) + H+ => CDP-ethanolamine(1-) + Diphosphate  (cytosol)
   Genes: SA42_RS27745

203. Alkyl Acylglycerol Phosphoethanolamine Transferase
   1-alkyl 2-acylglycerol + CDP-ethanolamine(1-) + H+ => 1-alkyl 2-acylglycerol 3-phosphoethanolamine + CMP + H2O  (cytosol)
   Genes: WP_000964138.1 or SA42_RS11680

204. S-Adenosyl-L-Methionine:Ethanolamine-Phosphate N-Methyltransferase, EC 2.1.1.103
   S-Adenosyl-L-methionine + O-phosphonatoethanaminium(1-) <=> N-methylethanolaminium phosphate(1-) + S-Adenosyl-L-homocysteine + H+  (cytosol)
   Genes: WP_000138962.1

205. CTP:N-methylethanolamine-phosphate cytidylyltransferase
   N-methylethanolaminium phosphate(1-) + CTP + H+ <=> CDP-N-methylethanolamine + Diphosphate  (cytosol)
   Genes: SA42_RS13715 or WP_000741640.1

Subsystem: Glycerophospholipid metabolism